Pathway: Biosynthesis of amino acids - Dyella kyungheensis
KEGG pathway dky01230
Organism: Dyella kyungheensis (Prokaryotes > Bacteria > other Gammaproteobacteria > Dyella)
Genes are placed on KEGG's reference pathway by orthology. The organism may not use every step.
Only part of this genome's gene assignments is listed here.
Class: Pathway map

This map presents a modular architecture of the biosynthesis pathways of twenty amino acids, which may be viewed as consisting of the core part and its extensions. The core part is the KEGG module for conversion of three-carbon compounds from glyceraldehyde-3P to pyruvate, together with the pathways around serine and glycine. This KEGG module is the most conserved one in the KEGG MODULE database and is found in almost all the completely sequenced genomes. The extensions are the pathways containing the reaction modules RM001, RM033, RM032, and RM002 for biosynthesis of branched-chain amino acids (left) and basic amino acids (bottom), and the pathways for biosynthesis of histidine and aromatic amino acids (top right). It is interesting to note that the so-called essential amino acids that cannot be synthesized in human and other organisms generally appear in these extensions. Furthermore, the bottom extension of basic amino acids appears to be most divergent containing multiple pathways for lysine biosynthesis and multiple gene sets for arginine biosynthesis.

## Histidine biosynthesis, PRPP => histidine (module M00026, complete in this genome)
Step 1: 5-Phospho-alpha-D-ribose 1-diphosphate => 1-(5-Phospho-D-ribosyl)-ATP. 1-(5-Phospho-D-ribosyl)-ATP + Diphosphate <=> ATP + 5-Phospho-alpha-D-ribose 1-diphosphate (R01071, EC 2.4.2.17). Catalysed by ATP phosphoribosyltransferase: hisG (ACN9MB_08665).
Step 2: 1-(5-Phospho-D-ribosyl)-ATP => Phosphoribosyl-AMP. 1-(5-Phospho-D-ribosyl)-ATP + H2O <=> Phosphoribosyl-AMP + Diphosphate (R04035, EC 3.6.1.31). Catalysed by phosphoribosyl-AMP cyclohydrolase / phosphoribosyl-ATP pyrophosphohydrolase: hisIE (ACN9MB_08700).
Step 3: Phosphoribosyl-AMP => 5-(5-Phospho-D-ribosylaminoformimino)-1-(5-phosphoribosyl)-imidazole-4-carboxamide. Phosphoribosyl-AMP + H2O <=> 5-(5-Phospho-D-ribosylaminoformimino)-1-(5-phosphoribosyl)-imidazole-4-carboxamide (R04037, EC 3.5.4.19). Catalysed by phosphoribosyl-AMP cyclohydrolase / phosphoribosyl-ATP pyrophosphohydrolase: hisIE.
Step 4: 5-(5-Phospho-D-ribosylaminoformimino)-1-(5-phosphoribosyl)-imidazole-4-carboxamide => N-(5'-Phospho-D-1'-ribulosylformimino)-5-amino-1-(5''-phospho-D-ribosyl)-4-imidazolecarboxamide. Reaction R04640.
Step 5: N-(5'-Phospho-D-1'-ribulosylformimino)-5-amino-1-(5''-phospho-D-ribosyl)-4-imidazolecarboxamide => D-erythro-1-(Imidazol-4-yl)glycerol 3-phosphate. N-(5'-Phospho-D-1'-ribulosylformimino)-5-amino-1-(5''-phospho-D-ribosyl)-4-imidazolecarboxamide + L-Glutamine <=> D-erythro-1-(Imidazol-4-yl)glycerol 3-phosphate + 1-(5'-Phosphoribosyl)-5-amino-4-imidazolecarboxamide + L-Glutamate (R04558, EC 4.3.2.10). Catalysed by imidazole glycerol-phosphate synthase subunit HisF: hisF (ACN9MB_08695); imidazole glycerol-phosphate synthase subunit HisH: hisH (ACN9MB_08685).
Step 6: D-erythro-1-(Imidazol-4-yl)glycerol 3-phosphate => 3-(Imidazol-4-yl)-2-oxopropyl phosphate. D-erythro-1-(Imidazol-4-yl)glycerol 3-phosphate <=> 3-(Imidazol-4-yl)-2-oxopropyl phosphate + H2O (R03457, EC 4.2.1.19). Catalysed by imidazoleglycerol-phosphate dehydratase / histidinol-phosphatase: hisB (ACN9MB_08680).
Step 7: 3-(Imidazol-4-yl)-2-oxopropyl phosphate => L-Histidinol phosphate. L-Histidinol phosphate + 2-Oxoglutarate <=> 3-(Imidazol-4-yl)-2-oxopropyl phosphate + L-Glutamate (R03243, EC 2.6.1.9). Catalysed by histidinol-phosphate aminotransferase: hisC (ACN9MB_08675).
Step 8: L-Histidinol phosphate => L-Histidinol. L-Histidinol phosphate + H2O <=> L-Histidinol + Orthophosphate (R03013, EC 3.1.3.15). Catalysed by imidazoleglycerol-phosphate dehydratase / histidinol-phosphatase: hisB.
Step 9: L-Histidinol => L-Histidinal. L-Histidinol + NAD+ <=> L-Histidinal + NADH + H+ (R03012, EC 1.1.1.23). Catalysed by histidinol dehydrogenase: hisD (ACN9MB_08670).
Step 10: L-Histidinal => L-Histidine. L-Histidinal + H2O + NAD+ <=> L-Histidine + NADH + H+ (R01163, EC 1.1.1.23). Catalysed by histidinol dehydrogenase: hisD.

## Lysine biosynthesis, succinyl-DAP pathway, aspartate => lysine (module M00016, complete in this genome)
Step 1: L-Aspartate => 4-Phospho-L-aspartate. Reaction R00480.
Step 2: 4-Phospho-L-aspartate => L-Aspartate 4-semialdehyde. Reaction R02291.
Step 3: L-Aspartate 4-semialdehyde => (2S,4S)-4-Hydroxy-2,3,4,5-tetrahydrodipicolinate. L-Aspartate 4-semialdehyde + Pyruvate <=> (2S,4S)-4-Hydroxy-2,3,4,5-tetrahydrodipicolinate + H2O (R10147, EC 4.3.3.7). Catalysed by 4-hydroxy-tetrahydrodipicolinate synthase: dapA (ACN9MB_15715).
Step 4: (2S,4S)-4-Hydroxy-2,3,4,5-tetrahydrodipicolinate => 2,3,4,5-Tetrahydrodipicolinate. 2,3,4,5-Tetrahydrodipicolinate + NAD+ + H2O <=> (2S,4S)-4-Hydroxy-2,3,4,5-tetrahydrodipicolinate + NADH + H+ (R04198, EC 1.17.1.8). Catalysed by 4-hydroxy-tetrahydrodipicolinate reductase: dapB (ACN9MB_12870). Alternatively: 2,3,4,5-Tetrahydrodipicolinate + NADP+ + H2O <=> (2S,4S)-4-Hydroxy-2,3,4,5-tetrahydrodipicolinate + NADPH + H+ (R04199, EC 1.17.1.8). Catalysed by 4-hydroxy-tetrahydrodipicolinate reductase: dapB.
Step 5: 2,3,4,5-Tetrahydrodipicolinate => N-Succinyl-2-L-amino-6-oxoheptanedioate. Succinyl-CoA + 2,3,4,5-Tetrahydrodipicolinate + H2O <=> CoA + N-Succinyl-2-L-amino-6-oxoheptanedioate (R04365, EC 2.3.1.117). Catalysed by 2,3,4,5-tetrahydropyridine-2,6-dicarboxylate N-succinyltransferase: dapD (ACN9MB_16275).
Step 6: N-Succinyl-2-L-amino-6-oxoheptanedioate => N-Succinyl-LL-2,6-diaminoheptanedioate. Reaction R04475.
Step 7: N-Succinyl-LL-2,6-diaminoheptanedioate => LL-2,6-Diaminoheptanedioate. N-Succinyl-LL-2,6-diaminoheptanedioate + H2O <=> Succinate + LL-2,6-Diaminoheptanedioate (R02734, EC 3.5.1.18). Catalysed by succinyl-diaminopimelate desuccinylase: dapE (ACN9MB_16255).
Step 8: LL-2,6-Diaminoheptanedioate <=> meso-2,6-Diaminoheptanedioate (R02735, EC 5.1.1.7). Catalysed by diaminopimelate epimerase: dapF (ACN9MB_22150).
Step 9: meso-2,6-Diaminoheptanedioate => L-Lysine. meso-2,6-Diaminoheptanedioate <=> L-Lysine + CO2 (R00451, EC 4.1.1.20). Catalysed by diaminopimelate decarboxylase: lysA (ACN9MB_19560).

## Glycolysis, core module involving three-carbon compounds (module M00002, complete in this genome)
Step 1: Glycerone phosphate <=> D-Glyceraldehyde 3-phosphate. D-Glyceraldehyde 3-phosphate <=> Glycerone phosphate (R01015, EC 5.3.1.1). Catalysed by triosephosphate isomerase (TIM): tpiA (ACN9MB_12240).
Step 2: D-Glyceraldehyde 3-phosphate <=> 3-Phospho-D-glyceroyl phosphate. D-Glyceraldehyde 3-phosphate + Orthophosphate + NAD+ <=> 3-Phospho-D-glyceroyl phosphate + NADH + H+ (R01061, EC 1.2.1.12). Catalysed by glyceraldehyde 3-phosphate dehydrogenase (phosphorylating): gap (ACN9MB_04025).
Step 3: 3-Phospho-D-glyceroyl phosphate <=> 3-Phospho-D-glycerate. Reaction R01512.
Step 4: 3-Phospho-D-glycerate <=> 2-Phospho-D-glycerate. 2-Phospho-D-glycerate <=> 3-Phospho-D-glycerate (R01518, EC 5.4.2.11). Catalysed by 2,3-bisphosphoglycerate-dependent phosphoglycerate mutase: gpmA (ACN9MB_21450).
Step 5: 2-Phospho-D-glycerate <=> Phosphoenolpyruvate. 2-Phospho-D-glycerate <=> Phosphoenolpyruvate + H2O (R00658, EC 4.2.1.11). Catalysed by enolase 1/2/3: eno (ACN9MB_08815).
Step 6: Phosphoenolpyruvate => Pyruvate. ATP + Pyruvate <=> ADP + Phosphoenolpyruvate (R00200, EC 2.7.1.40). Catalysed by pyruvate kinase: pyk (ACN9MB_04045).

## Shikimate pathway, phosphoenolpyruvate + erythrose-4P => chorismate (module M00022, complete in this genome)
Step 1: Phosphoenolpyruvate + D-Erythrose 4-phosphate => 2-Dehydro-3-deoxy-D-arabino-heptonate 7-phosphate. Phosphoenolpyruvate + D-Erythrose 4-phosphate + H2O <=> 2-Dehydro-3-deoxy-D-arabino-heptonate 7-phosphate + Orthophosphate (R01826, EC 2.5.1.54). Catalysed by 3-deoxy-7-phosphoheptulonate synthase: ACN9MB_16485.
Step 2: 2-Dehydro-3-deoxy-D-arabino-heptonate 7-phosphate => 3-Dehydroquinate. 2-Dehydro-3-deoxy-D-arabino-heptonate 7-phosphate <=> 3-Dehydroquinate + Orthophosphate (R03083, EC 4.2.3.4). Catalysed by 3-dehydroquinate synthase: aroB (ACN9MB_05010).
Step 3: 3-Dehydroquinate => 3-Dehydroshikimate. Reaction R03084.
Step 4: 3-Dehydroshikimate => Shikimate. Reaction R02413.
Step 5: Shikimate => Shikimate 3-phosphate. Reaction R02412.
Step 6: Shikimate 3-phosphate => 5-O-(1-Carboxyvinyl)-3-phosphoshikimate. Phosphoenolpyruvate + Shikimate 3-phosphate <=> Orthophosphate + 5-O-(1-Carboxyvinyl)-3-phosphoshikimate (R03460, EC 2.5.1.19). Catalysed by 3-phosphoshikimate 1-carboxyvinyltransferase: aroA (ACN9MB_11910).
Step 7: 5-O-(1-Carboxyvinyl)-3-phosphoshikimate => Chorismate. 5-O-(1-Carboxyvinyl)-3-phosphoshikimate <=> Chorismate + Orthophosphate (R01714, EC 4.2.3.5). Catalysed by chorismate synthase: aroC (ACN9MB_08190).

## Pentose phosphate pathway, non-oxidative phase, fructose-6P => ribose-5P (module M00007, complete in this genome)
Step 1: D-Fructose 6-phosphate + D-Glyceraldehyde 3-phosphate <=> D-Erythrose 4-phosphate + D-Xylulose 5-phosphate (R01067, EC 2.2.1.1). Catalysed by transketolase: tkt (ACN9MB_04065), tkt (ACN9MB_06920).
Step 2: D-Erythrose 4-phosphate + D-Fructose 6-phosphate <=> Sedoheptulose 7-phosphate + D-Glyceraldehyde 3-phosphate. Sedoheptulose 7-phosphate + D-Glyceraldehyde 3-phosphate <=> D-Erythrose 4-phosphate + D-Fructose 6-phosphate (R08575, EC 2.2.1.2). Catalysed by transaldolase: tal (ACN9MB_03600).
Step 3: Sedoheptulose 7-phosphate + D-Glyceraldehyde 3-phosphate <=> D-Ribose 5-phosphate + D-Xylulose 5-phosphate (R01641, EC 2.2.1.1). Catalysed by transketolase: tkt.
Step 4: D-Xylulose 5-phosphate <=> D-Ribulose 5-phosphate. Reaction R01529.
Step 5: D-Ribulose 5-phosphate <=> D-Ribose 5-phosphate. D-Ribose 5-phosphate <=> D-Ribulose 5-phosphate (R01056, EC 5.3.1.6). Catalysed by ribose 5-phosphate isomerase A: rpiA (ACN9MB_19440).

## Tryptophan biosynthesis, chorismate => tryptophan (module M00023, complete in this genome)
Step 1: Chorismate => Anthranilate. Chorismate + Ammonia <=> Anthranilate + Pyruvate + H2O (R00985, EC 4.1.3.27). Catalysed by anthranilate synthase component I: trpE (ACN9MB_19600). Alternatively: Chorismate + L-Glutamine <=> Anthranilate + Pyruvate + L-Glutamate (R00986, EC 4.1.3.27). Catalysed by anthranilate synthase component I: trpE.
Step 2: Anthranilate => N-(5-Phospho-D-ribosyl)anthranilate. Reaction R01073.
Step 3: N-(5-Phospho-D-ribosyl)anthranilate => 1-(2-Carboxyphenylamino)-1-deoxy-D-ribulose 5-phosphate. Reaction R03509.
Step 4: 1-(2-Carboxyphenylamino)-1-deoxy-D-ribulose 5-phosphate => Indoleglycerol phosphate. Reaction R03508.
Step 5: Indoleglycerol phosphate => L-Tryptophan. L-Serine + Indoleglycerol phosphate <=> L-Tryptophan + D-Glyceraldehyde 3-phosphate + H2O (R02722, EC 4.2.1.20). Catalysed by tryptophan synthase alpha chain: trpA (ACN9MB_08240).

## Phenylalanine biosynthesis, chorismate => phenylpyruvate => phenylalanine (module M00024, complete in this genome)
Step 1: Chorismate <=> Prephenate (R01715, EC 5.4.99.5). Catalysed by chorismate mutase / prephenate dehydratase: pheA (ACN9MB_11915).
Step 2: Prephenate => Phenylpyruvate. Prephenate <=> Phenylpyruvate + H2O + CO2 (R01373, EC 4.2.1.51). Catalysed by chorismate mutase / prephenate dehydratase: pheA.
Step 3: Phenylpyruvate => L-Phenylalanine. L-Phenylalanine + 2-Oxoglutarate <=> Phenylpyruvate + L-Glutamate (R00694, EC 2.6.1.9). Catalysed by histidinol-phosphate aminotransferase: hisC.

## Citrate cycle, first carbon oxidation, oxaloacetate => 2-oxoglutarate (module M00010, complete in this genome)
Step 1: Oxaloacetate + Acetyl-CoA => Citrate. Citrate + CoA <=> Acetyl-CoA + H2O + Oxaloacetate (R00351, EC 2.3.3.5). Catalysed by 2-methylcitrate synthase: prpC (ACN9MB_14290).
Step 2: Citrate => Isocitrate. Citrate <=> cis-Aconitate + H2O (R01325, EC 4.2.1.3). Catalysed by aconitate hydratase 2 / 2-methylisocitrate dehydratase: acnB (ACN9MB_12290); aconitate hydratase A / 2-methylisocitrate dehydratase: acnA (ACN9MB_12295). Then: Isocitrate <=> cis-Aconitate + H2O (R01900, EC 4.2.1.3). Catalysed by aconitate hydratase 2 / 2-methylisocitrate dehydratase: acnB; aconitate hydratase A / 2-methylisocitrate dehydratase: acnA. Alternatively: Citrate <=> Isocitrate (R01324, EC 4.2.1.3). Catalysed by aconitate hydratase 2 / 2-methylisocitrate dehydratase: acnB; aconitate hydratase A / 2-methylisocitrate dehydratase: acnA.
Step 3: Isocitrate => 2-Oxoglutarate. Reaction R01899 then R00268 or R00267 or R00709.

## Valine/isoleucine biosynthesis, pyruvate => valine / 2-oxobutanoate => isoleucine (module M00019, partly present)
Step 1: Pyruvate => (S)-2-Acetolactate. Reaction R00226.
Step 2: (S)-2-Acetolactate <=> 3-Hydroxy-3-methyl-2-oxobutanoic acid (R05071, EC 1.1.1.86). Catalysed by ketol-acid reductoisomerase: ilvC (ACN9MB_00775).
Step 3: 3-Hydroxy-3-methyl-2-oxobutanoic acid => (R)-2,3-Dihydroxy-3-methylbutanoate. (R)-2,3-Dihydroxy-3-methylbutanoate + NADP+ <=> 3-Hydroxy-3-methyl-2-oxobutanoic acid + NADPH + H+ (R04440, EC 1.1.1.86). Catalysed by ketol-acid reductoisomerase: ilvC.
Alternative to steps 2-3: (S)-2-Acetolactate => (R)-2,3-Dihydroxy-3-methylbutanoate. (R)-2,3-Dihydroxy-3-methylbutanoate + NADP+ <=> (S)-2-Acetolactate + NADPH + H+ (R04439, EC 1.1.1.86). Catalysed by ketol-acid reductoisomerase: ilvC.
Step 4: (R)-2,3-Dihydroxy-3-methylbutanoate => 3-Methyl-2-oxobutanoic acid. (R)-2,3-Dihydroxy-3-methylbutanoate <=> 3-Methyl-2-oxobutanoic acid + H2O (R04441, EC 4.2.1.9). Catalysed by dihydroxy-acid dehydratase: ilvD (ACN9MB_00780).
Step 5: 3-Methyl-2-oxobutanoic acid <=> L-Valine. Reaction R01214.
Step 6: New starting compound: 2-Oxobutanoate => (S)-2-Aceto-2-hydroxybutanoate. Reaction R08648.
Step 7: (S)-2-Aceto-2-hydroxybutanoate <=> (R)-3-Hydroxy-3-methyl-2-oxopentanoate (R05069, EC 1.1.1.86). Catalysed by ketol-acid reductoisomerase: ilvC.
Step 8: (R)-3-Hydroxy-3-methyl-2-oxopentanoate => (R)-2,3-Dihydroxy-3-methylpentanoate. (R)-2,3-Dihydroxy-3-methylpentanoate + NADP+ <=> (R)-3-Hydroxy-3-methyl-2-oxopentanoate + NADPH + H+ (R05068, EC 1.1.1.86). Catalysed by ketol-acid reductoisomerase: ilvC.
Step 9: (R)-2,3-Dihydroxy-3-methylpentanoate => (S)-3-Methyl-2-oxopentanoic acid. (R)-2,3-Dihydroxy-3-methylpentanoate <=> (S)-3-Methyl-2-oxopentanoic acid + H2O (R05070, EC 4.2.1.9). Catalysed by dihydroxy-acid dehydratase: ilvD.
Step 10: (S)-3-Methyl-2-oxopentanoic acid <=> L-Isoleucine. Reaction R02199.

## Isoleucine biosynthesis, pyruvate => 2-oxobutanoate (module M00535, partly present)
Step 1: Pyruvate => (R)-2-Methylmalate. Reaction R07399.
Step 2: (R)-2-Methylmalate => 2-Methylmaleate. (R)-2-Methylmalate <=> 2-Methylmaleate + H2O (R03896, EC 4.2.1.35). Catalysed by 3-isopropylmalate/(R)-2-methylmalate dehydratase large subunit: leuC (ACN9MB_00795); 3-isopropylmalate/(R)-2-methylmalate dehydratase small subunit: leuD (ACN9MB_00790).
Step 3: 2-Methylmaleate => D-erythro-3-Methylmalate. 2-Methylmaleate + H2O <=> D-erythro-3-Methylmalate (R03898, EC 4.2.1.35). Catalysed by 3-isopropylmalate/(R)-2-methylmalate dehydratase large subunit: leuC; 3-isopropylmalate/(R)-2-methylmalate dehydratase small subunit: leuD.
Step 4: D-erythro-3-Methylmalate => 2-Oxobutanoate. 2-Oxobutanoate + CO2 + NADH + H+ <=> D-erythro-3-Methylmalate + NAD+ (R00994, EC 1.1.1.85). Catalysed by 3-isopropylmalate dehydrogenase: leuB (ACN9MB_00785).

## Proline biosynthesis, glutamate => proline (module M00015, partly present)
Step 1: L-Glutamate => L-Glutamyl 5-phosphate. ATP + L-Glutamate <=> ADP + L-Glutamyl 5-phosphate (R00239, EC 2.7.2.11). Catalysed by glutamate 5-kinase: proB (ACN9MB_06555).
Step 2: L-Glutamyl 5-phosphate => L-Glutamate 5-semialdehyde. Reaction R03313.
Step 3: L-Glutamate 5-semialdehyde => (S)-1-Pyrroline-5-carboxylate. L-Glutamate 5-semialdehyde <=> (S)-1-Pyrroline-5-carboxylate + H2O (R03314). Non-enzymatic.
Step 4: (S)-1-Pyrroline-5-carboxylate => L-Proline. L-Proline + NADP+ <=> (S)-1-Pyrroline-5-carboxylate + NADPH + H+ (R01251, EC 1.5.1.2). Catalysed by pyrroline-5-carboxylate reductase: proC (ACN9MB_05060).

## Further reactions
L-Homoserine => O-Succinyl-L-homoserine. Succinyl-CoA + L-Homoserine <=> CoA + O-Succinyl-L-homoserine (R01777, EC 2.3.1.46). Catalysed by homoserine O-acetyltransferase/O-succinyltransferase: metX (ACN9MB_04480), metX (ACN9MB_07480).
O-Succinyl-L-homoserine => L-Cystathionine. O-Succinyl-L-homoserine + L-Cysteine <=> L-Cystathionine + Succinate (R03260, EC 2.5.1.48). Catalysed by cystathionine gamma-synthase: metB (ACN9MB_04485).
L-Homoserine => O-Phospho-L-homoserine. ATP + L-Homoserine <=> ADP + O-Phospho-L-homoserine (R01771, EC 2.7.1.39). Catalysed by homoserine kinase: ACN9MB_00870.
L-Homocysteine => L-Methionine. 5-Methyltetrahydrofolate + L-Homocysteine <=> Tetrahydrofolate + L-Methionine (R00946, EC 2.1.1.13). Catalysed by 5-methyltetrahydrofolate--homocysteine methyltransferase: metH (ACN9MB_07050).
N-Acetyl-L-glutamate 5-phosphate => N-Acetyl-L-glutamate 5-semialdehyde. N-Acetyl-L-glutamate 5-semialdehyde + Orthophosphate + NADP+ <=> N-Acetyl-L-glutamate 5-phosphate + NADPH + H+ (R03443, EC 1.2.1.38). Catalysed by N-acetyl-gamma-glutamyl-phosphate reductase: argC (ACN9MB_06545).
N-(L-Arginino)succinate => L-Arginine + Fumarate. N-(L-Arginino)succinate <=> Fumarate + L-Arginine (R01086, EC 4.3.2.1). Catalysed by argininosuccinate lyase: argH (ACN9MB_06550).
L-Methionine => S-Adenosyl-L-methionine. Orthophosphate + Diphosphate + S-Adenosyl-L-methionine <=> ATP + L-Methionine + H2O (R00177, EC 2.5.1.6). Catalysed by S-adenosylmethionine synthetase: metK (ACN9MB_18845).
L-Arginine => L-Ornithine + Urea. L-Arginine + H2O <=> L-Ornithine + Urea (R00551, EC 3.5.3.1). Catalysed by arginase: rocF (ACN9MB_03910).
O-Phospho-L-homoserine => L-Threonine. O-Phospho-L-homoserine + H2O <=> L-Threonine + Orthophosphate (R01466, EC 4.2.3.1). Catalysed by threonine synthase: thrC (ACN9MB_00865).
D-Fructose 1,6-bisphosphate <=> D-Glyceraldehyde 3-phosphate. D-Fructose 1,6-bisphosphate <=> Glycerone phosphate + D-Glyceraldehyde 3-phosphate (R01068, EC 4.1.2.13). Catalysed by fructose-bisphosphate aldolase, class I: ACN9MB_04055.
3-Phosphonooxypyruvate <=> O-Phospho-L-serine. O-Phospho-L-serine + 2-Oxoglutarate <=> 3-Phosphonooxypyruvate + L-Glutamate (R04173, EC 2.6.1.52). Catalysed by phosphoserine aminotransferase: serC (ACN9MB_11920).
3-(4-Hydroxyphenyl)pyruvate => L-Tyrosine. L-Tyrosine + 2-Oxoglutarate <=> 3-(4-Hydroxyphenyl)pyruvate + L-Glutamate (R00734, EC 2.6.1.9). Catalysed by histidinol-phosphate aminotransferase: hisC.
L-Arogenate => L-Phenylalanine. L-Arogenate <=> L-Phenylalanine + H2O + CO2 (R00691, EC 4.2.1.51). Catalysed by chorismate mutase / prephenate dehydratase: pheA.
alpha-Isopropylmalate => (2R,3S)-3-Isopropylmalate. (2R,3S)-3-Isopropylmalate <=> alpha-Isopropylmalate (R10170, EC 4.2.1.33). Catalysed by 3-isopropylmalate/(R)-2-methylmalate dehydratase large subunit: leuC; 3-isopropylmalate/(R)-2-methylmalate dehydratase small subunit: leuD.
(2R,3S)-3-Isopropylmalate => 4-Methyl-2-oxopentanoate. (2R,3S)-3-Isopropylmalate + NAD+ <=> 4-Methyl-2-oxopentanoate + CO2 + NADH + H+ (R10052, EC 1.1.1.85). Catalysed by 3-isopropylmalate dehydrogenase: leuB.
L-Glutamate => L-Glutamine. ATP + L-Glutamate + Ammonia <=> ADP + Orthophosphate + L-Glutamine (R00253, EC 6.3.1.2). Catalysed by glutamine synthetase: glnA (ACN9MB_00310).
L-Glutamine => L-Glutamate. 2 L-Glutamate + NADP+ <=> L-Glutamine + 2-Oxoglutarate + NADPH + H+ (R00114, EC 1.4.1.13). Catalysed by glutamate synthase (NADPH) large chain: gltB (ACN9MB_02610).
L-Threonine <=> Glycine. L-Threonine <=> Glycine + Acetaldehyde (R00751, EC 4.1.2.48). Catalysed by threonine aldolase: ltaE (ACN9MB_04560).
Glycine <=> L-Serine. 5,10-Methylenetetrahydrofolate + Glycine + H2O <=> Tetrahydrofolate + L-Serine (R00945, EC 2.1.2.1). Catalysed by glycine hydroxymethyltransferase: glyA (ACN9MB_04730).
(S)-1-Pyrroline-5-carboxylate => L-Proline. L-Proline + NAD+ <=> (S)-1-Pyrroline-5-carboxylate + NADH + H+ (R01248, EC 1.5.1.2). Catalysed by pyrroline-5-carboxylate reductase: proC.
L-Phenylalanine => L-Tyrosine. Tetrahydrobiopterin + L-Phenylalanine + Oxygen <=> Dihydrobiopterin + L-Tyrosine + H2O (R01795, EC 1.14.16.1). Catalysed by phenylalanine-4-hydroxylase: phhA (ACN9MB_00180).
L-Histidinol => L-Histidine. L-Histidinol + 2 NAD+ + H2O <=> L-Histidine + 2 NADH + 2 H+ (R01158, EC 1.1.1.23). Catalysed by histidinol dehydrogenase: hisD.

## Modules complete in this genome
Shikimate pathway, phosphoenolpyruvate + erythrose-4P => chorismate (M00022)
Tryptophan biosynthesis, chorismate => tryptophan (M00023)
Phenylalanine biosynthesis, chorismate => phenylpyruvate => phenylalanine (M00024)
Histidine biosynthesis, PRPP => histidine (M00026)
Citrate cycle, first carbon oxidation, oxaloacetate => 2-oxoglutarate (M00010)
Glycolysis, core module involving three-carbon compounds (M00002)
Pentose phosphate pathway, non-oxidative phase, fructose-6P => ribose-5P (M00007)
Lysine biosynthesis, succinyl-DAP pathway, aspartate => lysine (M00016)
Leucine biosynthesis, 2-oxoisovalerate => 2-oxoisocaproate (M00432)
Arginine biosynthesis, glutamate => acetylcitrulline => arginine (M00845)
